Organism: Homo sapiens
Category: Metabolite Pathway / Metabolic

Reactions and transport:
1. NADH + Dihydroxyacetone phosphate + Hydrogen Ion => NAD + Glycerol 3-phosphate; catalysed by Glycerol-3-phosphate dehydrogenase [NAD(+)], cytoplasmic (GPD1)
2. Stearoyl-CoA + Glycerol 3-phosphate => Coenzyme A + LPA(18:0/0:0); catalysed by Glycerol-3-phosphate acyltransferase 1, mitochondrial (GPAM)
3. LPA(18:0/0:0) + Palmitoleyl-CoA => Coenzyme A + PA(18:0/16:1(9Z)); catalysed by 1-acyl-sn-glycerol-3-phosphate acyltransferase alpha (AGPAT1)
4. Water + PA(18:0/16:1(9Z)) => DG(18:0/16:1(9Z)/0:0) + Phosphate; catalysed by Phosphatidate phosphatase LPIN1 (LPIN1)
5. DG(18:0/16:1(9Z)/0:0) + Docosanoyl-CoA => Coenzyme A + TG(18:0/16:1(9Z)/22:0); catalysed by Diacylglycerol O-acyltransferase 1 (DGAT1)

Linked pathways:
Glycolysis via Dihydroxyacetone phosphate

Proteins:
Glycerol-3-phosphate acyltransferase 1, mitochondrial (GPAM, Q9HCL2); Glycerol-3-phosphate dehydrogenase [NAD(+)], cytoplasmic (GPD1, P21695); 1-acyl-sn-glycerol-3-phosphate acyltransferase alpha (AGPAT1, Q99943); Diacylglycerol O-acyltransferase 1 (DGAT1, O75907); Phosphatidate phosphatase LPIN1 (LPIN1, Q14693)

Metabolites:
Coenzyme A; DG(18:0/16:1(9Z)/0:0); Dihydroxyacetone phosphate; Docosanoyl-CoA; Glycerol 3-phosphate; Hydrogen Ion; LPA(18:0/0:0); NAD; NADH; PA(18:0/16:1(9Z)); Palmitoleyl-CoA; Phosphate; Stearoyl-CoA; TG(18:0/16:1(9Z)/22:0); Water

Summary:
A triglyceride (TG, triacylglycerol, TAG, or triacylglyceride) is an ester derived from glycerol and three fatty acids. Triglycerides are the main constituents of body fat in humans and other animals, as well as vegetable fat. They are also present in the blood to enable the bidirectional transference of adipose fat and blood glucose from the liver, and are a major component of human skin oils. (Wikipedia) De novo biosynthesis of triglycerides is also known as the phosphatidic acid pathway, and it is mainly associated with the liver and adipose tissue. All membrane-localized enzymes are coloured dark green in the image. First, dihydroxyacetone phosphate (or glycerone phosphate) from glycolysis is used by the cytosolic enzyme glycerol-3-phosphate dehydrogenase [NAD(+)] to synthesize sn-glycerol 3-phosphate. Second, the mitochondrial outer membrane enzyme glycerol-3-phosphate acyltransferase esterifies an acyl-group to the sn-1 position of sn-glycerol 3-phosphate to form 1-acyl-sn-glycerol 3-phosphate (lysophosphatidic acid or LPA). The next three steps are localized to the endoplasmic reticulum membrane. The enzyme 1-acyl-sn-glycerol-3-phosphate acyltransferase converts LPA into phosphatidic acid (1,2-diacyl-sn-glycerol 3-phosphate) by esterifying an acyl-group to the sn-2 position of the glycerol backbone. Next, magnesium-dependent phosphatidate phosphatase catalyzes the conversion of phosphatidic acid into diacylglycerol. Last, the enzyme diacylglycerol O-acyltransferase synthesizes triacylglycerol from diacylglycerol and a fatty acyl-CoA.

References:
PMID 18238778, PMID 21873652, PMID 16214399, PMID 8944226, PMID 24549054, PMID 7772607, PMID 14702039, PMID 17974005

Pathway: De Novo Triacylglycerol Biosynthesis TG(18:0/16:1(9Z)/22:0) (SMP0018420, PW019295)